One subsystem of Roseburia intestinalis L1 82 (maitevs/proyecto_redes), a genome-scale metabolic model of Roseburia intestinalis: 19 reactions and 16 genes.
The model file names no subsystems; reactions are grouped by the subsystem or pathway that their identifiers have in BiGG, VMH, KEGG or MetaCyc, so a group may be only a fragment of its pathway.

- 2 Isobutylyrl-CoA + O2 → 2 2-Methylprop-2-enoyl-CoA + 2 H2O in the cytosol. Acyl-CoA dehydrogenase (Isobutiryl-CoA) (EC 1.3.99.2), encoded by 536231_5_peg_30.
- 3-Carboxy-2-hydroxy-4-methylpentanoate + NAD+ ⇌ 3-Carboxy-4-methyl-2-oxopentanoate + H+ + NADH in the cytosol. 3-isopropylmalate dehydrogenase (EC 1.1.1.85), encoded by 536231_5_1663_peg.
- 3-Carboxy-4-methyl-2-oxopentanoate + H+ → 4-methyl-2-oxopentanoate + CO2 in the cytosol. 2-Oxo-4-methyl-3-carboxypentanoate decarboxylation (EC 1.1.1.85), no gene assigned.
- 2-Oxoglutarate + L-leucine ⇌ 4-methyl-2-oxopentanoate + L-glutamate in the cytosol. Leucine Transaminase (EC 2.6.1.42, 2.6.1.6, 2.6.1.67), encoded by 536231_5_2727_18_peg.
- 2-Oxoglutarate + L-isoleucine ⇌ 3-methyl-2-oxopentanoate + L-glutamate in the cytosol. Isoleucine Transaminase (EC 2.6.1.42), encoded by 536231_5_2727_18_peg.
- 2-Oxoglutarate + L-valine ⇌ 3-methyl-2-oxobutanoate + L-glutamate in the cytosol. Valine Transaminase (EC 2.6.1.42, 2.6.1.6), encoded by 536231_5_2727_18_peg.
- 3-Carboxy-3-hydroxy-4-methylpentanoate + CoA + H+ ⇌ 3-methyl-2-oxobutanoate + Acetyl-CoA + H2O in the cytosol. 3-methyl-2-oxobutanoate synthase, encoded by 536231_5_3344_peg or 536231_5_509_peg.
- 3-Carboxy-2-hydroxy-4-methylpentanoate ⇌ 2-Isopropylmaleate + H2O in the cytosol. 3-isopropylmalate dehydratase (EC 4.2.1.33), encoded by 536231_5_3246_15_peg or 536231_5_3247_16_peg.
- 2-Isopropylmaleate + H2O ⇌ 3-Carboxy-3-hydroxy-4-methylpentanoate in the cytosol. 2-isopropylmalate hydratase (EC 4.2.1.33), encoded by 536231_5_3246_15_peg or 536231_5_3247_16_peg.
- (R)-2,3-Dihydroxy-3-methylbutanoate + NADP+ ⇌ (S)-2-Acetolactate + H+ + NADPH in the cytosol. Ketol-acid reductoisomerase (2,3-dihydroxy-3-methylbutanoate) (EC 1.1.1.383, 1.1.1.86), encoded by 536231_5_3240_peg.
- (S)-2-Acetolactate ⇌ 2-Oxo-3-hydroxyisovalerate in the cytosol. (S)-2-Acetolactate isomerase, encoded by 536231_5_3240_peg.
- (R)-2,3-Dihydroxy-3-methylbutanoate + NADP+ ⇌ 2-Oxo-3-hydroxyisovalerate + H+ + NADPH in the cytosol. Ketol-acid reductoisomerase (2,3-dihydroxy-3-methylbutanoate), encoded by 536231_5_3240_peg.
- (R)-2,3-Dihydroxy-3-methylbutanoate → 3-methyl-2-oxobutanoate + H2O in the cytosol. Dihydroxy-acid dehydratase (2,3-dihydroxy-3-methylbutanoate) (EC 4.2.1.9), encoded by 536231_5_1664_peg or 536231_5_2030_peg.
- L-threonine → 2-Oxobutanoate + Ammonium in the cytosol. L-Threonine Deaminase (EC 4.3.1.19), encoded by 536231_5_3047_1_peg.
- 2-Oxobutanoate + Hydroxy ethyl Thiamin diphosphate ⇌ (S)-2-Aceto-2-hydroxybutanoate + Thiamine diphosphate in the cytosol. (S)-2-Aceto-2-hydroxybutanoate pyruvate-lyase (carboxylating), encoded by 536231_5_1665_6_peg or 536231_5_297_7_peg or 536231_5_298_6_peg or 536231_5_3239_7_peg.
- (S)-2-Aceto-2-hydroxybutanoate ⇌ (R)-3-Hydroxy-3-methyl-2-oxopentanoate in the cytosol. (S)-2-Aceto-2-hydroxybutanoate isomerase, encoded by 536231_5_peg_3240.
- (R)-2,3-Dihydroxy-3-methylpentanoate + NADP+ ⇌ (R)-3-Hydroxy-3-methyl-2-oxopentanoate + H+ + NADPH in the cytosol. (R)-2,3-Dihydroxy-3-methylpentanoate:NADP+ oxidoreductase, encoded by 536231_5_peg_3240.
- (S)-2-Aceto-2-hydroxybutanoate + H+ + NADPH ⇌ (R)-2,3-Dihydroxy-3-methylpentanoate + NADP+ in the cytosol. Ketol-acid reductoisomerase (2-Acetolactate) (EC 1.1.1.86), encoded by 536231_5_3240_peg.
- (R)-2,3-Dihydroxy-3-methylpentanoate → 3-methyl-2-oxopentanoate + H2O in the cytosol. Dihydroxy-acid dehydratase (2,3-dihydroxy-3-methylpentanoate) (EC 4.2.1.9), encoded by 536231_5_1664_peg or 536231_5_2030_peg.

Genes: 536231_5_peg_30, 536231_5_3344_peg, 536231_5_509_peg, 536231_5_1665_6_peg, 536231_5_297_7_peg, 536231_5_298_6_peg, 536231_5_3239_7_peg, 536231_5_1663_peg, 536231_5_3246_15_peg, 536231_5_3247_16_peg, 536231_5_peg_3240, 536231_5_3240_peg, 536231_5_2727_18_peg, 536231_5_1664_peg, 536231_5_2030_peg, 536231_5_3047_1_peg

Subsystem: Valine, leucine, and isoleucine metabolism